L-arginine biosynthesis III (via N-acetyl-L-citrulline) in an organism or community that the file does not name
Subsystem of BPE_RA7 (Devlin-Moyer/macaw), a genome-scale metabolic model of an organism or community that the file does not name. It holds 5 reactions and 7 genes.

reaction | equation | compartment | EC | gene rule | PMID
N-acetylornithine aminotransferase;acetylornithine transaminase | 2-oxoglutarate + N-acetyl-L-ornithine <-> N-acetyl-L-glutamate 5-semialdehyde + L-glutamate | system | 2.6.1.11 | BP0451 or BP3539 | -
acetylglutamate synthase;L-glutamate N-acetyltransferase;N-acetylglutamate synthase | acetyl-CoA + L-glutamate <-> N-acetyl-L-glutamate + CoA + H+ | system | 2.3.1.1 | BP2335 | -
carbamoyl phosphate synthase;carbamoyl-phosphate synthetase;glutamine-dependent carbamoyl-phosphate synthase;carbamoyl-phosphate synthase (glutamine-hydrolysing);carbamoyl phosphate synthetase | 2 ATP + L-glutamine + hydrogencarbonate + H2O -> 2 ADP + carbamoyl phosphate + L-glutamate + 2 H+ + phosphate | system | 6.3.5.5 | BP1452 or BP1453 | -
argininosuccinate synthase;arginosuccinate synthetase | ATP + L-aspartate + L-citrulline -> AMP + L-arginino-succinate + diphosphate + H+ | system | 6.3.4.5 | BP3537 | -
argininosuccinate lyase;argininosuccinase | L-arginino-succinate <-> L-arginine + fumarate | system | 4.3.2.1 | BP2702 | -